Pathway: 2-Oxocarboxylic acid metabolism - Listeria monocytogenes F2365 (serotype 4b)
KEGG pathway lmf01210
Organism: Listeria monocytogenes F2365 (serotype 4b) (Prokaryotes > Bacteria > Bacilli > Listeria)
Derived from the reference map by orthology, which does not show that the pathway is active here.
Class: Pathway map

[Valine/isoleucine biosynthesis, pyruvate => valine / 2-oxobutanoate => isoleucine (module M00019, complete in this genome)]
1. Pyruvate => (S)-2-Acetolactate. (S)-2-Acetolactate + CO2 <=> 2 Pyruvate (R00226, EC 2.2.1.6). Catalysed by acetolactate synthase I/II/III large subunit: ilvB (LMOf2365_2007), alsS (LMOf2365_2030); acetolactate synthase I/III small subunit: ilvN (LMOf2365_2008).
2. (S)-2-Acetolactate <=> 3-Hydroxy-3-methyl-2-oxobutanoic acid (R05071, EC 1.1.1.86). Catalysed by ketol-acid reductoisomerase: ilvC (LMOf2365_2009).
3. 3-Hydroxy-3-methyl-2-oxobutanoic acid => (R)-2,3-Dihydroxy-3-methylbutanoate. (R)-2,3-Dihydroxy-3-methylbutanoate + NADP+ <=> 3-Hydroxy-3-methyl-2-oxobutanoic acid + NADPH + H+ (R04440, EC 1.1.1.86). Catalysed by ketol-acid reductoisomerase: ilvC.
* Alternative to steps 2-3: (S)-2-Acetolactate => (R)-2,3-Dihydroxy-3-methylbutanoate. (R)-2,3-Dihydroxy-3-methylbutanoate + NADP+ <=> (S)-2-Acetolactate + NADPH + H+ (R04439, EC 1.1.1.86). Catalysed by ketol-acid reductoisomerase: ilvC.
4. (R)-2,3-Dihydroxy-3-methylbutanoate => 3-Methyl-2-oxobutanoic acid. (R)-2,3-Dihydroxy-3-methylbutanoate <=> 3-Methyl-2-oxobutanoic acid + H2O (R04441, EC 4.2.1.9). Catalysed by dihydroxy-acid dehydratase: ilvD (LMOf2365_2006).
5. 3-Methyl-2-oxobutanoic acid <=> L-Valine. L-Valine + 2-Oxoglutarate <=> 3-Methyl-2-oxobutanoic acid + L-Glutamate (R01214, EC 2.6.1.42). Catalysed by branched-chain amino acid aminotransferase: ilvE (LMOf2365_0999).
6. New starting compound: 2-Oxobutanoate => (S)-2-Aceto-2-hydroxybutanoate. Pyruvate + 2-Oxobutanoate <=> (S)-2-Aceto-2-hydroxybutanoate + CO2 (R08648, EC 2.2.1.6). Catalysed by acetolactate synthase I/II/III large subunit: ilvB, alsS; acetolactate synthase I/III small subunit: ilvN.
7. (S)-2-Aceto-2-hydroxybutanoate <=> (R)-3-Hydroxy-3-methyl-2-oxopentanoate (R05069, EC 1.1.1.86). Catalysed by ketol-acid reductoisomerase: ilvC.
8. (R)-3-Hydroxy-3-methyl-2-oxopentanoate => (R)-2,3-Dihydroxy-3-methylpentanoate. (R)-2,3-Dihydroxy-3-methylpentanoate + NADP+ <=> (R)-3-Hydroxy-3-methyl-2-oxopentanoate + NADPH + H+ (R05068, EC 1.1.1.86). Catalysed by ketol-acid reductoisomerase: ilvC.
9. (R)-2,3-Dihydroxy-3-methylpentanoate => (S)-3-Methyl-2-oxopentanoic acid. (R)-2,3-Dihydroxy-3-methylpentanoate <=> (S)-3-Methyl-2-oxopentanoic acid + H2O (R05070, EC 4.2.1.9). Catalysed by dihydroxy-acid dehydratase: ilvD.
10. (S)-3-Methyl-2-oxopentanoic acid <=> L-Isoleucine. L-Isoleucine + 2-Oxoglutarate <=> (S)-3-Methyl-2-oxopentanoic acid + L-Glutamate (R02199, EC 2.6.1.42). Catalysed by branched-chain amino acid aminotransferase: ilvE.

[Citrate cycle, first carbon oxidation, oxaloacetate => 2-oxoglutarate (module M00010, complete in this genome)]
1. Oxaloacetate + Acetyl-CoA => Citrate. Citrate + CoA <=> Acetyl-CoA + H2O + Oxaloacetate (R00351, EC 2.3.3.1). Catalysed by citrate synthase: LMOf2365_1589.
2. Citrate => Isocitrate. Citrate <=> cis-Aconitate + H2O (R01325, EC 4.2.1.3). Catalysed by aconitate hydratase: acnA (LMOf2365_1662). Then: Isocitrate <=> cis-Aconitate + H2O (R01900, EC 4.2.1.3). Catalysed by aconitate hydratase: acnA. Alternatively: Citrate <=> Isocitrate (R01324, EC 4.2.1.3). Catalysed by aconitate hydratase: acnA.
3. Isocitrate => 2-Oxoglutarate. Isocitrate + NADP+ <=> Oxalosuccinate + NADPH + H+ (R01899, EC 1.1.1.42). Catalysed by isocitrate dehydrogenase: icd (LMOf2365_1588). Then: Oxalosuccinate <=> 2-Oxoglutarate + CO2 (R00268, EC 1.1.1.42). Catalysed by isocitrate dehydrogenase: icd. Alternatively: Isocitrate + NADP+ <=> 2-Oxoglutarate + CO2 + NADPH + H+ (R00267, EC 1.1.1.42). Catalysed by isocitrate dehydrogenase: icd.

[Ornithine biosynthesis, glutamate => ornithine (module M00028, complete in this genome)]
1. L-Glutamate => N-Acetyl-L-glutamate. Acetyl-CoA + L-Glutamate <=> CoA + N-Acetyl-L-glutamate (R00259, EC 2.3.1.1). Catalysed by glutamate N-acetyltransferase / amino-acid N-acetyltransferase: argJ (LMOf2365_1612).
2. N-Acetyl-L-glutamate => N-Acetyl-L-glutamate 5-phosphate. ATP + N-Acetyl-L-glutamate <=> ADP + N-Acetyl-L-glutamate 5-phosphate (R02649, EC 2.7.2.8). Catalysed by acetylglutamate kinase: argB (LMOf2365_1611).
3. N-Acetyl-L-glutamate 5-phosphate => N-Acetyl-L-glutamate 5-semialdehyde. N-Acetyl-L-glutamate 5-semialdehyde + Orthophosphate + NADP+ <=> N-Acetyl-L-glutamate 5-phosphate + NADPH + H+ (R03443, EC 1.2.1.38). Catalysed by N-acetyl-gamma-glutamyl-phosphate reductase: argC (LMOf2365_1613).
4. N-Acetyl-L-glutamate 5-semialdehyde => N-Acetylornithine. N-Acetylornithine + 2-Oxoglutarate <=> N-Acetyl-L-glutamate 5-semialdehyde + L-Glutamate (R02283, EC 2.6.1.11). Catalysed by acetylornithine/N-succinyldiaminopimelate aminotransferase: argD (LMOf2365_1610).
5. N-Acetylornithine => L-Ornithine. N-Acetylornithine + L-Glutamate <=> L-Ornithine + N-Acetyl-L-glutamate (R02282, EC 2.3.1.35). Catalysed by glutamate N-acetyltransferase / amino-acid N-acetyltransferase: argJ.

[Leucine biosynthesis, 2-oxoisovalerate => 2-oxoisocaproate (module M00432, complete in this genome)]
1. 3-Methyl-2-oxobutanoic acid + Acetyl-CoA => alpha-Isopropylmalate. alpha-Isopropylmalate + CoA <=> Acetyl-CoA + 3-Methyl-2-oxobutanoic acid + H2O (R01213, EC 2.3.3.13). Catalysed by 2-isopropylmalate synthase: leuA (LMOf2365_2010).
2. alpha-Isopropylmalate => (2R,3S)-3-Isopropylmalate. alpha-Isopropylmalate <=> 2-Isopropylmaleate + H2O (R03968, EC 4.2.1.33). Catalysed by 3-isopropylmalate/(R)-2-methylmalate dehydratase large subunit: leuC (LMOf2365_2012); 3-isopropylmalate/(R)-2-methylmalate dehydratase small subunit: leuD (LMOf2365_2013). Then: (2R,3S)-3-Isopropylmalate <=> 2-Isopropylmaleate + H2O (R04001, EC 4.2.1.33). Catalysed by 3-isopropylmalate/(R)-2-methylmalate dehydratase large subunit: leuC; 3-isopropylmalate/(R)-2-methylmalate dehydratase small subunit: leuD.
3. (2R,3S)-3-Isopropylmalate => 4-Methyl-2-oxopentanoate. (2R,3S)-3-Isopropylmalate + NAD+ <=> (2S)-2-Isopropyl-3-oxosuccinate + NADH + H+ (R04426, EC 1.1.1.85). Catalysed by 3-isopropylmalate dehydrogenase: leuB (LMOf2365_2011). Then: 4-Methyl-2-oxopentanoate + CO2 <=> (2S)-2-Isopropyl-3-oxosuccinate (R01652). Non-enzymatic.

[Pyruvate oxidation, pyruvate => acetyl-CoA (module M00307, complete in this genome)]
1. Pyruvate + Thiamin diphosphate => 2-(alpha-Hydroxyethyl)thiamine diphosphate. Pyruvate + Thiamin diphosphate <=> 2-(alpha-Hydroxyethyl)thiamine diphosphate + CO2 (R00014, EC 1.2.4.1, 2.2.1.6). Catalysed by pyruvate dehydrogenase E1 component subunit alpha: pdhA (LMOf2365_1073); pyruvate dehydrogenase E1 component subunit beta: pdhB (LMOf2365_1074); acetolactate synthase I/II/III large subunit: ilvB, alsS; acetolactate synthase I/III small subunit: ilvN.
2. 2-(alpha-Hydroxyethyl)thiamine diphosphate + Enzyme N6-(lipoyl)lysine <=> [Dihydrolipoyllysine-residue acetyltransferase] S-acetyldihydrolipoyllysine + Thiamin diphosphate (R03270, EC 1.2.4.1). Catalysed by pyruvate dehydrogenase E1 component subunit alpha: pdhA; pyruvate dehydrogenase E1 component subunit beta: pdhB.
3. [Dihydrolipoyllysine-residue acetyltransferase] S-acetyldihydrolipoyllysine => Acetyl-CoA + Enzyme N6-(dihydrolipoyl)lysine. Acetyl-CoA + Enzyme N6-(dihydrolipoyl)lysine <=> CoA + [Dihydrolipoyllysine-residue acetyltransferase] S-acetyldihydrolipoyllysine (R02569, EC 2.3.1.12). Catalysed by pyruvate dehydrogenase E2 component (dihydrolipoyllysine-residue acetyltransferase): LMOf2365_1075.
* Alternative to steps 1-3: Pyruvate => Acetyl-CoA. Pyruvate + CoA + NAD+ <=> Acetyl-CoA + CO2 + NADH + H+ (R00209, EC 1.2.1.104). Catalysed by pyruvate dehydrogenase E1 component subunit alpha: pdhA; pyruvate dehydrogenase E1 component subunit beta: pdhB; dihydrolipoyl dehydrogenase: LMOf2365_1076, LMOf2365_1388; pyruvate dehydrogenase E2 component (dihydrolipoyllysine-residue acetyltransferase): LMOf2365_1075. Alternatively: 2 Reduced ferredoxin + Acetyl-CoA + CO2 + 2 H+ <=> 2 Oxidized ferredoxin + Pyruvate + CoA (R01196, EC 1.2.7.1). Catalysed by pyruvate-ferredoxin/flavodoxin oxidoreductase: LMOf2365_0846. Alternatively: Pyruvate + CoA + Oxidized flavodoxin <=> Acetyl-CoA + CO2 + Reduced flavodoxin (R10866, EC 1.2.8.1). Catalysed by pyruvate-ferredoxin/flavodoxin oxidoreductase: LMOf2365_0846.
4. Enzyme N6-(dihydrolipoyl)lysine => Enzyme N6-(lipoyl)lysine. Enzyme N6-(dihydrolipoyl)lysine + NAD+ <=> Enzyme N6-(lipoyl)lysine + NADH + H+ (R07618, EC 1.8.1.4). Catalysed by dihydrolipoyl dehydrogenase: LMOf2365_1076, LMOf2365_1388.

[Isoleucine biosynthesis, pyruvate => 2-oxobutanoate (module M00535, partly present)]
1. Pyruvate => (R)-2-Methylmalate. Reaction R07399. No gene is listed for this step.
2. (R)-2-Methylmalate => 2-Methylmaleate. (R)-2-Methylmalate <=> 2-Methylmaleate + H2O (R03896, EC 4.2.1.35). Catalysed by 3-isopropylmalate/(R)-2-methylmalate dehydratase large subunit: leuC; 3-isopropylmalate/(R)-2-methylmalate dehydratase small subunit: leuD.
3. 2-Methylmaleate => D-erythro-3-Methylmalate. 2-Methylmaleate + H2O <=> D-erythro-3-Methylmalate (R03898, EC 4.2.1.35). Catalysed by 3-isopropylmalate/(R)-2-methylmalate dehydratase large subunit: leuC; 3-isopropylmalate/(R)-2-methylmalate dehydratase small subunit: leuD.
4. D-erythro-3-Methylmalate => 2-Oxobutanoate. 2-Oxobutanoate + CO2 + NADH + H+ <=> D-erythro-3-Methylmalate + NAD+ (R00994, EC 1.1.1.85). Catalysed by 3-isopropylmalate dehydrogenase: leuB.

[Further reactions]
* L-Aspartate => 4-Phospho-L-aspartate. ATP + L-Aspartate <=> ADP + 4-Phospho-L-aspartate (R00480, EC 2.7.2.4). Catalysed by aspartate kinase: LMOf2365_1244, LMOf2365_1455, LMOf2365_2345.
* 4-Phospho-L-aspartate => L-Aspartate 4-semialdehyde. L-Aspartate 4-semialdehyde + Orthophosphate + NADP+ <=> 4-Phospho-L-aspartate + NADPH + H+ (R02291, EC 1.2.1.11). Catalysed by aspartate-semialdehyde dehydrogenase: asd (LMOf2365_1456).
* Links 2-Oxoglutarate + L-Phenylalanine and L-Glutamate + Phenylpyruvate. L-Phenylalanine + 2-Oxoglutarate <=> Phenylpyruvate + L-Glutamate (R00694, EC 2.6.1.1). Catalysed by aspartate aminotransferase: LMOf2365_1926.
* Links 2-Oxoglutarate + L-Tyrosine and L-Glutamate + 3-(4-Hydroxyphenyl)pyruvate. L-Tyrosine + 2-Oxoglutarate <=> 3-(4-Hydroxyphenyl)pyruvate + L-Glutamate (R00734, EC 2.6.1.1). Catalysed by aspartate aminotransferase: LMOf2365_1926.
* 2-Oxoglutarate => Succinyl-CoA. 2-Oxoglutarate + CoA + NAD+ <=> Succinyl-CoA + CO2 + NADH + H+ (R08549, EC 1.2.1.105). Catalysed by dihydrolipoyl dehydrogenase: LMOf2365_1076, LMOf2365_1388.
* 2-Oxoadipate => Glutaryl-CoA. 2-Oxoadipate + CoA + NAD+ <=> Glutaryl-CoA + CO2 + NADH + H+ (R01933, EC 1.2.1.-). Catalysed by dihydrolipoyl dehydrogenase: LMOf2365_1076, LMOf2365_1388.
* (S)-2-Acetolactate => (R)-Acetoin. (S)-2-Acetolactate <=> (R)-Acetoin + CO2 (R02948, EC 4.1.1.5). Catalysed by acetolactate decarboxylase: budA (LMOf2365_2015).
* 3-Methyl-2-oxobutanoic acid => 2-Methylpropanoyl-CoA. 3-Methyl-2-oxobutanoic acid + CoA + NAD+ <=> 2-Methylpropanoyl-CoA + CO2 + NADH + H+ (R01210, EC 1.2.1.25). Catalysed by 2-oxoisovalerate dehydrogenase E1 component subunit alpha: LMOf2365_1389; 2-oxoisovalerate dehydrogenase E1 component subunit beta: LMOf2365_1390; dihydrolipoyl dehydrogenase: LMOf2365_1076, LMOf2365_1388; 2-oxoisovalerate dehydrogenase E2 component (dihydrolipoyl transacylase): LMOf2365_1391.
* 2-Oxobutanoate <=> (S)-2-Aminobutanoate. (S)-2-Aminobutanoate + 2-Oxoglutarate <=> 2-Oxobutanoate + L-Glutamate (R10991, EC 2.6.1.42). Catalysed by branched-chain amino acid aminotransferase: ilvE.
* (S)-3-Methyl-2-oxopentanoic acid => (S)-2-Methylbutanoyl-CoA. (S)-3-Methyl-2-oxopentanoic acid + CoA + NAD+ <=> (S)-2-Methylbutanoyl-CoA + CO2 + NADH + H+ (R03171, EC 1.2.1.25). Catalysed by 2-oxoisovalerate dehydrogenase E1 component subunit alpha: LMOf2365_1389; 2-oxoisovalerate dehydrogenase E1 component subunit beta: LMOf2365_1390; dihydrolipoyl dehydrogenase: LMOf2365_1076, LMOf2365_1388; 2-oxoisovalerate dehydrogenase E2 component (dihydrolipoyl transacylase): LMOf2365_1391.
* Oxaloacetate <=> L-Aspartate. L-Aspartate + 2-Oxoglutarate <=> Oxaloacetate + L-Glutamate (R00355, EC 2.6.1.1). Catalysed by aspartate aminotransferase: LMOf2365_1926.
* alpha-Isopropylmalate => (2R,3S)-3-Isopropylmalate. (2R,3S)-3-Isopropylmalate <=> alpha-Isopropylmalate (R10170, EC 4.2.1.33). Catalysed by 3-isopropylmalate/(R)-2-methylmalate dehydratase large subunit: leuC; 3-isopropylmalate/(R)-2-methylmalate dehydratase small subunit: leuD.
* (2R,3S)-3-Isopropylmalate => 4-Methyl-2-oxopentanoate. (2R,3S)-3-Isopropylmalate + NAD+ <=> 4-Methyl-2-oxopentanoate + CO2 + NADH + H+ (R10052, EC 1.1.1.85). Catalysed by 3-isopropylmalate dehydrogenase: leuB.
* 4-Methyl-2-oxopentanoate <=> L-Leucine. L-Leucine + 2-Oxoglutarate <=> 4-Methyl-2-oxopentanoate + L-Glutamate (R01090, EC 2.6.1.42). Catalysed by branched-chain amino acid aminotransferase: ilvE.
* 4-Methyl-2-oxopentanoate => 3-Methylbutanoyl-CoA. 4-Methyl-2-oxopentanoate + CoA + NAD+ <=> 3-Methylbutanoyl-CoA + CO2 + NADH + H+ (R01651, EC 1.2.1.25). Catalysed by 2-oxoisovalerate dehydrogenase E1 component subunit alpha: LMOf2365_1389; 2-oxoisovalerate dehydrogenase E1 component subunit beta: LMOf2365_1390; dihydrolipoyl dehydrogenase: LMOf2365_1076, LMOf2365_1388; 2-oxoisovalerate dehydrogenase E2 component (dihydrolipoyl transacylase): LMOf2365_1391.
* 2-(2'-Methylthio)ethylmalic acid <=> 3-(2'-Methylthio)ethylmalic acid (R08620, EC 4.2.1.170). Catalysed by 3-isopropylmalate/(R)-2-methylmalate dehydratase large subunit: leuC.
* Links 2-Oxo-5-methylthiopentanoic acid and Homomethionine. 2-Oxo-5-methylthiopentanoic acid + L-Amino acid <=> Homomethionine + 2-Oxo acid (R08622, EC 2.6.1.-). Catalysed by branched-chain amino acid aminotransferase: ilvE.
* 2-(3'-Methylthio)propylmalic acid <=> 3-(3'-Methylthio)propylmalic acid (R08624, EC 4.2.1.170). Catalysed by 3-isopropylmalate/(R)-2-methylmalate dehydratase large subunit: leuC.
* Links 2-Oxo-6-methylthiohexanoic acid and Dihomomethionine. 2-Oxo-6-methylthiohexanoic acid + L-Amino acid <=> Dihomomethionine + 2-Oxo acid (R08626, EC 2.6.1.-). Catalysed by branched-chain amino acid aminotransferase: ilvE.
* 2-(4'-Methylthio)butylmalic acid <=> 3-(4'-Methylthio)butylmalic acid (R08628, EC 4.2.1.170). Catalysed by 3-isopropylmalate/(R)-2-methylmalate dehydratase large subunit: leuC.
* 2-(5'-Methylthio)pentylmalic acid <=> 3-(5'-Methylthio)pentylmalic acid (R08634, EC 4.2.1.170). Catalysed by 3-isopropylmalate/(R)-2-methylmalate dehydratase large subunit: leuC.
* 2-(6'-Methylthio)hexylmalic acid <=> 3-(6'-Methylthio)hexylmalic acid (R08641, EC 4.2.1.170). Catalysed by 3-isopropylmalate/(R)-2-methylmalate dehydratase large subunit: leuC.
* 2-(7'-Methylthio)heptylmalic acid <=> 3-(7'-Methylthio)heptylmalic acid (R08645, EC 4.2.1.170). Catalysed by 3-isopropylmalate/(R)-2-methylmalate dehydratase large subunit: leuC.

[Modules complete in this genome]
* Valine/isoleucine biosynthesis, pyruvate => valine / 2-oxobutanoate => isoleucine (M00019)
* Ornithine biosynthesis, glutamate => ornithine (M00028)
* Citrate cycle, first carbon oxidation, oxaloacetate => 2-oxoglutarate (M00010)
* Leucine biosynthesis, 2-oxoisovalerate => 2-oxoisocaproate (M00432)
* Pyruvate oxidation, pyruvate => acetyl-CoA (M00307)
